bin15.fa_assembly.RAST.mdl (vicru93/Community-scale-metabolic-modelling-in-AD): Starch and sucrose metabolism
Organism: an organism or community that the file does not name
8 reactions and 13 genes.
The model file names no subsystems; reactions are grouped by the subsystem or pathway that their identifiers have in BiGG, VMH, KEGG or MetaCyc, so a group may be only a fragment of its pathway.

1. alpha,alpha-Trehalose:orthophosphate beta-D-glucosyltransferase (rxn01966_c0), EC 2.4.1.64
   Phosphate + TRHL <-> D-Glucose + beta-D-Glucose 1-phosphate  (cytosol)
   Genes: bin15.fa_assembly.RAST.CDS.1144
   Rhea 23515; KEGG R02727, R06053; MetaNetX MNXR107696, MNXR140006

2. Amylomaltase (maltotetraose) (rxn08127_c0), EC 4.2.1.131, 2.4.1.25, 3.2.1.20, 2.4.1.8
   Maltose + Maltotetraose <-> D-Glucose + Maltopentaose  (cytosol)
   Genes: bin15.fa_assembly.RAST.CDS.740 and bin15.fa_assembly.RAST.CDS.1044_mRNA and bin15.fa_assembly.RAST.CDS.740_mRNA and bin15.fa_assembly.RAST.CDS.1044
   Rhea 21119, 27971; KEGG R01555, R06040; MetaNetX MNXR142145, MNXR142292

3. Maltose:phosphate 1-beta-D-glucosyltransferase (rxn01132_c0), EC 2.4.1.8
   Phosphate + Maltose <-> D-Glucose + beta-D-Glucose 1-phosphate  (cytosol)
   Genes: bin15.fa_assembly.RAST.CDS.1144
   Rhea 21119; KEGG R01555, R06040; MetaNetX MNXR140109, MNXR101717

4. Amylomaltase (maltopentaose) (rxn08128_c0), EC 4.2.1.131, 2.4.1.25, 3.2.1.20, 2.4.1.8
   Maltose + Maltopentaose <-> D-Glucose + Maltohexaose  (cytosol)
   Genes: bin15.fa_assembly.RAST.CDS.740 and bin15.fa_assembly.RAST.CDS.1044_mRNA and bin15.fa_assembly.RAST.CDS.740_mRNA and bin15.fa_assembly.RAST.CDS.1044
   Rhea 21119, 27971; KEGG R01555, R06040; MetaNetX MNXR142145, MNXR142292

5. Amylomaltase (maltotriose) (rxn08126_c0), EC 4.2.1.131, 2.4.1.25, 3.2.1.20, 2.4.1.8
   Maltose + Amylotriose <-> D-Glucose + Maltotetraose  (cytosol)
   Genes: bin15.fa_assembly.RAST.CDS.740 and bin15.fa_assembly.RAST.CDS.1044_mRNA and bin15.fa_assembly.RAST.CDS.740_mRNA and bin15.fa_assembly.RAST.CDS.1044
   Rhea 21119, 27971; KEGG R01555, R06040; MetaNetX MNXR142292, MNXR111137

6. cellobiose:phosphate alpha-D-glucosyltransferase (rxn00698_c0), EC 2.4.1.20
   Phosphate + CELB <-> D-Glucose + Glucose-1-phosphate  (cytosol)
   Genes: bin15.fa_assembly.RAST.CDS.119_mRNA and bin15.fa_assembly.RAST.CDS.119
   Rhea 19496; KEGG R06056, R00952; MetaNetX MNXR141854, MNXR140030

7. ATP:alpha-D-glucose-1-phosphate adenylyltransferase (rxn00695_c0), EC 2.7.7.27
   ATP + Glucose-1-phosphate -> PPi + ADPglucose  (cytosol)
   Genes: bin15.fa_assembly.RAST.CDS.914_mRNA and bin15.fa_assembly.RAST.CDS.914 and bin15.fa_assembly.RAST.CDS.1065_mRNA and bin15.fa_assembly.RAST.CDS.1065
   Rhea 12121, 12123; KEGG R00948; MetaNetX MNXR140067, MNXR100243

8. cellobiose glucohydrolase (rxn00222_c0), EC 3.2.1.21, 3.2.1.74
   H2O + CELB -> 2 D-Glucose  (cytosol)
   Genes: bin15.fa_assembly.RAST.CDS.1030_mRNA and bin15.fa_assembly.RAST.CDS.1030
   KEGG R06104, R00306; MetaNetX MNXR96241, MNXR141833

Genes: bin15.fa_assembly.RAST.CDS.740, bin15.fa_assembly.RAST.CDS.1044_mRNA, bin15.fa_assembly.RAST.CDS.740_mRNA, bin15.fa_assembly.RAST.CDS.1044, bin15.fa_assembly.RAST.CDS.914_mRNA, bin15.fa_assembly.RAST.CDS.914, bin15.fa_assembly.RAST.CDS.1065_mRNA, bin15.fa_assembly.RAST.CDS.1065, bin15.fa_assembly.RAST.CDS.1144, bin15.fa_assembly.RAST.CDS.1030_mRNA, bin15.fa_assembly.RAST.CDS.1030, bin15.fa_assembly.RAST.CDS.119_mRNA, bin15.fa_assembly.RAST.CDS.119